Pathway: Biosynthesis of secondary metabolites - Stenotrophomonas cyclobalanopsidis (part 2 of 2)
KEGG pathway scyc01110
Organism: Stenotrophomonas cyclobalanopsidis (Prokaryotes > Bacteria > other Gammaproteobacteria > Stenotrophomonas)
The steps and any description are KEGG's general ones. This genome's genes are matched to them by orthology.
Only part of this genome's gene assignments is listed here.

Further reactions
- Acetyl-CoA <=> Acetoacetyl-CoA. 2 Acetyl-CoA <=> CoA + Acetoacetyl-CoA (R00238, EC 2.3.1.9). Catalysed by acetyl-CoA C-acetyltransferase: AB1723_16085.
- Glycine <=> L-Serine. 5,10-Methylenetetrahydrofolate + Glycine + H2O <=> Tetrahydrofolate + L-Serine (R00945, EC 2.1.2.1). Catalysed by glycine hydroxymethyltransferase: glyA (AB1723_18380).
- Glycine <=> Ammonia. Glycine + Tetrahydrofolate + NAD+ <=> 5,10-Methylenetetrahydrofolate + Ammonia + CO2 + NADH + H+ (R01221, EC 1.4.1.27). Catalysed by glycine cleavage system P protein (glycine dehydrogenase): gcvP (AB1723_09770); dihydrolipoyl dehydrogenase: lpdA (AB1723_12390), AB1723_17550; glycine cleavage system T protein (aminomethyltransferase): gcvT (AB1723_10120); glycine cleavage system H protein: gcvH (AB1723_10115).
- Demethylmenaquinol <=> Menaquinol. Demethylmenaquinol + S-Adenosyl-L-methionine <=> Menaquinol + S-Adenosyl-L-homocysteine (R09736, EC 2.1.1.163). Catalysed by demethylmenaquinone methyltransferase / 2-methoxy-6-polyprenyl-1,4-benzoquinol methylase: ubiE.
- Anthraniloyl-CoA <=> 2-Methylquinolin-4-ol. Anthraniloyl-CoA + 2 Malonyl-CoA <=> 2-Methylquinolin-4-ol + 3 CO2 + 3 CoA (R12049, EC 2.3.1.-). Catalysed by acyl carrier protein: acpP (AB1723_00735), AB1723_14580.
- Indoleglycerol phosphate <=> Indole. Indoleglycerol phosphate <=> Indole + D-Glyceraldehyde 3-phosphate (R02340, EC 4.2.1.20). Catalysed by tryptophan synthase alpha chain: trpA; tryptophan synthase beta chain: trpB.
- L-Methionine <=> S-Adenosyl-L-methionine. Orthophosphate + Diphosphate + S-Adenosyl-L-methionine <=> ATP + L-Methionine + H2O (R00177, EC 2.5.1.6). Catalysed by S-adenosylmethionine synthetase: metK (AB1723_18795).
- L-Glutamine <=> Carbamoyl phosphate. 2 ATP + L-Glutamine + HCO3- + H2O <=> 2 ADP + Orthophosphate + L-Glutamate + Carbamoyl phosphate (R00575, EC 6.3.5.5). Catalysed by carbamoyl-phosphate synthase large subunit: carB (AB1723_04950); carbamoyl-phosphate synthase small subunit: carA (AB1723_04945).
- N-(L-Arginino)succinate <=> L-Arginine. N-(L-Arginino)succinate <=> Fumarate + L-Arginine (R01086, EC 4.3.2.1). Catalysed by argininosuccinate lyase: argH (AB1723_08250).
- delta-Carotene <=> alpha-Carotene (R06962, EC 5.5.1.19). Catalysed by lycopene beta-cyclase: crtY.
- L-Arogenate <=> L-Phenylalanine. L-Arogenate <=> L-Phenylalanine + H2O + CO2 (R00691, EC 4.2.1.51). Catalysed by chorismate mutase / prephenate dehydratase: pheA.
- O-Acetyl-L-serine + Hydrogen sulfide <=> L-Cysteine. O-Acetyl-L-serine + Hydrogen sulfide <=> L-Cysteine + Acetate (R00897, EC 2.5.1.47). Catalysed by cysteine synthase: AB1723_12220.
- L-Histidine => Hercynine. L-Histidine + 3 S-Adenosyl-L-methionine + H+ <=> Hercynine + 3 S-Adenosyl-L-homocysteine (R01169, EC 2.1.1.44). Catalysed by L-histidine Nalpha-methyltransferase: egtD (AB1723_14970).
- trans,trans-Farnesyl diphosphate <=> di-trans,poly-cis-Undecaprenyl diphosphate. trans,trans-Farnesyl diphosphate + 8 Isopentenyl diphosphate <=> di-trans,poly-cis-Undecaprenyl diphosphate + 8 Diphosphate (R06447, EC 2.5.1.31). Catalysed by undecaprenyl diphosphate synthase: uppS (AB1723_02460).
- trans,trans-Farnesyl diphosphate <=> all-trans-Octaprenyl diphosphate. trans,trans-Farnesyl diphosphate + 5 Isopentenyl diphosphate <=> all-trans-Octaprenyl diphosphate + 5 Diphosphate (R09248, EC 2.5.1.90). Catalysed by octaprenyl-diphosphate synthase: AB1723_01265.
- Acyl-carrier protein + Malonyl-CoA <=> Malonyl-[acyl-carrier protein]. Malonyl-CoA + Acyl-carrier protein <=> CoA + Malonyl-[acyl-carrier protein] (R01626, EC 2.3.1.39). Catalysed by [acyl-carrier-protein] S-malonyltransferase: fabD (AB1723_00725), mdcH (AB1723_01460).
- Acetyl-CoA <=> Malonyl-CoA. ATP + Acetyl-CoA + HCO3- <=> ADP + Orthophosphate + Malonyl-CoA (R00742, EC 6.4.1.2). Catalysed by acetyl-CoA carboxylase, biotin carboxylase subunit: accC (AB1723_12930); acetyl-CoA carboxylase carboxyl transferase subunit beta: accD (AB1723_08840); acetyl-CoA carboxylase biotin carboxyl carrier protein: accB (AB1723_12925).
- Acetate <=> Acetyl-CoA. ATP + Acetate + CoA <=> AMP + Diphosphate + Acetyl-CoA (R00235, EC 6.2.1.1). Catalysed by acetyl-CoA synthetase: AB1723_13950.
- cis-beta-D-Glucosyl-2-hydroxycinnamate <=> cis-2-Hydroxycinnamate. cis-beta-D-Glucosyl-2-hydroxycinnamate + H2O <=> cis-2-Hydroxycinnamate + D-Glucose (R04998, EC 3.2.1.21). Catalysed by beta-glucosidase: AB1723_17300.
- Acetaldehyde <=> Acetate. Acetaldehyde + NADP+ + H2O <=> Acetate + NADPH + H+ (R00711, EC 1.2.1.-). Catalysed by aldehyde dehydrogenase: adh (AB1723_15520).
- Malonyl-CoA <=> Dodecanoyl-[acyl-carrier protein]. Malonyl-CoA + Acetyl-CoA <=> Dodecanoyl-[acyl-carrier protein] (R11671). Catalysed by 3-oxoacyl-[acyl-carrier protein] reductase: AB1723_10100, AB1723_14115; [acyl-carrier-protein] S-malonyltransferase: fabD, mdcH.
- Pyruvate <=> Phosphoenolpyruvate. ATP + Pyruvate <=> ADP + Phosphoenolpyruvate (R00200, EC 2.7.1.40). Catalysed by pyruvate kinase: pyk (AB1723_10845).
- Pyruvate <=> Acetyl-CoA. Pyruvate + CoA + NAD+ <=> Acetyl-CoA + CO2 + NADH + H+ (R00209, EC 1.2.1.104). Catalysed by pyruvate dehydrogenase E1 component: aceE (AB1723_17460); dihydrolipoyl dehydrogenase: lpdA, AB1723_17550; pyruvate dehydrogenase E2 component (dihydrolipoyllysine-residue acetyltransferase): aceF (AB1723_12395).
- Sinapyl alcohol <=> Syringyl lignin (R03919, EC 1.11.1.21). Catalysed by catalase-peroxidase: katG (AB1723_01935).
- Coniferyl alcohol <=> Guaiacyl lignin (R02596, EC 1.11.1.21). Catalysed by catalase-peroxidase: katG.
- 4-Coumaryl alcohol <=> p-Hydroxyphenyl lignin (R04007, EC 1.11.1.21). Catalysed by catalase-peroxidase: katG.
- all-trans-Neurosporene <=> beta-Zeacarotene (R04801, EC 5.5.1.19). Catalysed by lycopene beta-cyclase: crtY.
- Dimethylallyl diphosphate <=> tRNA containing 6-isopentenyladenosine. Dimethylallyl diphosphate + tRNA adenine <=> Diphosphate + tRNA containing 6-isopentenyladenosine (R01122, EC 2.5.1.75). Catalysed by tRNA dimethylallyltransferase: miaA (AB1723_03480).
- Dimethylallyl diphosphate <=> 1-Hydroxy-2-methyl-2-butenyl 4-diphosphate. Dimethylallyl diphosphate + 2 Oxidized ferredoxin + H2O <=> 1-Hydroxy-2-methyl-2-butenyl 4-diphosphate + 2 Reduced ferredoxin + 2 H+ (R08210, EC 1.17.7.4). Catalysed by 4-hydroxy-3-methylbut-2-en-1-yl diphosphate reductase: ispH.
- Menaquinone <=> Menaquinol. Menaquinone + H+ + NADH <=> Menaquinol + NAD+ (R02964, EC 1.6.5.2). Catalysed by NAD(P)H dehydrogenase (quinone): wrbA (AB1723_19140).
- Phylloquinol <=> Phylloquinone. Phylloquinone + NADH + H+ <=> Phylloquinol + NAD+ (R03816, EC 1.6.5.2). Catalysed by NAD(P)H dehydrogenase (quinone): wrbA.
- L-Valine <=> 3-Methyl-2-oxobutanoic acid. L-Valine + H2O + NAD+ <=> 3-Methyl-2-oxobutanoic acid + Ammonia + NADH + H+ (R01434, EC 1.4.1.9). Catalysed by leucine dehydrogenase: AB1723_09540.
- L-Isoleucine <=> (S)-3-Methyl-2-oxopentanoic acid. L-Isoleucine + NAD+ + H2O <=> (S)-3-Methyl-2-oxopentanoic acid + Ammonia + NADH + H+ (R02196, EC 1.4.1.9). Catalysed by leucine dehydrogenase: AB1723_09540.
- 2-Oxoglutarate <=> Succinyl-CoA. 2-Oxoglutarate + CoA + NAD+ <=> Succinyl-CoA + CO2 + NADH + H+ (R08549, EC 1.2.1.105). Catalysed by dihydrolipoyl dehydrogenase: lpdA, AB1723_17550; 2-oxoglutarate dehydrogenase E2 component (dihydrolipoamide succinyltransferase): sucB (AB1723_07815).
- L-Glutamate <=> 2-Oxoglutarate. 2 L-Glutamate + NADP+ <=> L-Glutamine + 2-Oxoglutarate + NADPH + H+ (R00114, EC 1.4.1.13). Catalysed by glutamate synthase (NADPH) large chain: gltB (AB1723_15800).
- L-Glutamate <=> L-Glutamyl 5-phosphate. ATP + L-Glutamate <=> ADP + L-Glutamyl 5-phosphate (R00239, EC 2.7.2.11). Catalysed by glutamate 5-kinase: proB (AB1723_08240).
- L-Glutamate <=> N-Acetyl-L-glutamate. Acetyl-CoA + L-Glutamate <=> CoA + N-Acetyl-L-glutamate (R00259, EC 2.3.1.1). Catalysed by bifunctional N-acetylglutamate synthase/kinase: AB1723_08265.
- N-Acetyl-L-glutamate <=> N-Acetyl-L-glutamate 5-phosphate. ATP + N-Acetyl-L-glutamate <=> ADP + N-Acetyl-L-glutamate 5-phosphate (R02649, EC 2.7.2.8). Catalysed by bifunctional N-acetylglutamate synthase/kinase: AB1723_08265.
- Uroporphyrinogen I <=> Coproporphyrinogen I. Uroporphyrinogen I <=> Coproporphyrinogen I + 4 CO2 (R04972, EC 4.1.1.37). Catalysed by uroporphyrinogen decarboxylase: hemE.
- Heme <=> Heme O. Heme + H2O + trans,trans-Farnesyl diphosphate <=> Heme O + Diphosphate (R07411, EC 2.5.1.141). Catalysed by heme o synthase: cyoE (AB1723_17240).
- 3-Phospho-D-glycerate <=> 3-Phospho-D-glyceroyl phosphate. ATP + 3-Phospho-D-glycerate <=> ADP + 3-Phospho-D-glyceroyl phosphate (R01512, EC 2.7.2.3). Catalysed by phosphoglycerate kinase: AB1723_10855.
- 3-Phospho-D-glycerate <=> 3-Phosphonooxypyruvate. 3-Phospho-D-glycerate + NAD+ <=> 3-Phosphonooxypyruvate + NADH + H+ (R01513, EC 1.1.1.95). Catalysed by D-3-phosphoglycerate dehydrogenase / 2-oxoglutarate reductase: serA (AB1723_04870).
- L-Serine <=> Pyruvate. L-Serine <=> Pyruvate + Ammonia (R00220, EC 4.3.1.17, 4.3.1.19). Catalysed by L-serine dehydratase: AB1723_09995; threonine dehydratase: AB1723_11420.
- O-Phospho-L-serine <=> 3-Phosphonooxypyruvate. O-Phospho-L-serine + 2-Oxoglutarate <=> 3-Phosphonooxypyruvate + L-Glutamate (R04173, EC 2.6.1.52). Catalysed by phosphoserine aminotransferase: serC (AB1723_07415).
- L-Cystathionine <=> L-Cysteine. L-Cystathionine + H2O <=> L-Cysteine + Ammonia + 2-Oxobutanoate (R01001, EC 4.4.1.1). Catalysed by cystathionine gamma-lyase: AB1723_17995.
- 2-(2'-Methylthio)ethylmalic acid <=> 3-(2'-Methylthio)ethylmalic acid (R08620, EC 4.2.1.170). Catalysed by 3-isopropylmalate/(R)-2-methylmalate dehydratase large subunit: leuC.
- 2-Phospho-D-glycerate <=> Phosphoenolpyruvate. 2-Phospho-D-glycerate <=> Phosphoenolpyruvate + H2O (R00658, EC 4.2.1.11). Catalysed by enolase 1/2/3: eno (AB1723_03400).
- 2-Phospho-D-glycerate <=> 3-Phospho-D-glycerate (R01518, EC 5.4.2.11). Catalysed by 2,3-bisphosphoglycerate-dependent phosphoglycerate mutase: gpmA (AB1723_02135).
- Ammonia <=> L-Glutamine. L-Glutamine + H2O <=> L-Glutamate + Ammonia (R00256, EC 6.3.5.5). Catalysed by carbamoyl-phosphate synthase large subunit: carB; carbamoyl-phosphate synthase small subunit: carA.
- L-Proline <=> (S)-1-Pyrroline-5-carboxylate. L-Proline + NAD+ <=> (S)-1-Pyrroline-5-carboxylate + NADH + H+ (R01248, EC 1.5.1.2). Catalysed by pyrroline-5-carboxylate reductase: proC (AB1723_00840).
- L-Proline <=> (S)-1-Pyrroline-5-carboxylate. L-Proline + NADP+ <=> (S)-1-Pyrroline-5-carboxylate + NADPH + H+ (R01251, EC 1.5.1.2). Catalysed by pyrroline-5-carboxylate reductase: proC.
- L-Proline <=> (S)-1-Pyrroline-5-carboxylate. L-Proline + Quinone <=> (S)-1-Pyrroline-5-carboxylate + Hydroquinone (R01253, EC 1.5.5.2). Catalysed by RHH-type transcriptional regulator, proline utilization regulon repressor / proline dehydrogenase / delta 1-pyrroline-5-carboxylate dehydrogenase: putA (AB1723_17185).
- ATP + Glycerol <=> ADP + sn-Glycerol 3-phosphate (R00847, EC 2.7.1.30). Catalysed by glycerol kinase: glpK (AB1723_12410).
- Phosphatidate <=> CDP-diacylglycerol. CDP-diacylglycerol + H2O <=> CMP + Phosphatidate (R01797, EC 3.6.1.26). Catalysed by CDP-diacylglycerol pyrophosphatase: AB1723_06850.
- Phosphatidylserine <=> Phosphatidylethanolamine. Phosphatidylserine <=> Phosphatidylethanolamine + CO2 (R02055, EC 4.1.1.65). Catalysed by phosphatidylserine decarboxylase: asd (AB1723_08915).
- ADP <=> ATP. ATP + NDP <=> ADP + Nucleoside triphosphate (R00331, EC 2.7.4.6). Catalysed by nucleoside-diphosphate kinase: ndk (AB1723_04380).
- N-Acetyl-L-glutamate 5-semialdehyde <=> N-Acetyl-L-glutamate 5-phosphate. N-Acetyl-L-glutamate 5-semialdehyde + Orthophosphate + NADP+ <=> N-Acetyl-L-glutamate 5-phosphate + NADPH + H+ (R03443, EC 1.2.1.38). Catalysed by N-acetyl-gamma-glutamyl-phosphate reductase: argC (AB1723_08255).
- S-Adenosylmethioninamine + Putrescine <=> Spermidine. S-Adenosylmethioninamine + Putrescine <=> 5'-Methylthioadenosine + Spermidine (R01920, EC 2.5.1.16). Catalysed by spermidine synthase: speE (AB1723_13620).
- sn-Glycerol 3-phosphate <=> Glycerone phosphate. sn-Glycerol 3-phosphate + NAD+ <=> Glycerone phosphate + NADH + H+ (R00842, EC 1.1.1.94). Catalysed by glycerol-3-phosphate dehydrogenase (NAD(P)+): AB1723_16125.
- sn-Glycerol 3-phosphate <=> Glycerone phosphate. sn-Glycerol 3-phosphate + NADP+ <=> Glycerone phosphate + NADPH + H+ (R00844, EC 1.1.1.94). Catalysed by glycerol-3-phosphate dehydrogenase (NAD(P)+): AB1723_16125.
- sn-Glycerol 3-phosphate <=> 1-Acyl-sn-glycerol 3-phosphate. sn-Glycerol 3-phosphate + Acyl-CoA <=> 1-Acyl-sn-glycerol 3-phosphate + CoA (R00851, EC 2.3.1.15). Catalysed by glycerol-3-phosphate O-acyltransferase: plsB (AB1723_15755).
- D-Ribulose 5-phosphate <=> D-Xylulose 5-phosphate (R01529, EC 5.1.3.1). Catalysed by ribulose-phosphate 3-epimerase: rpe (AB1723_13420).
- 2-Polyprenyl-6-methoxyphenol <=> 2-Polyprenyl-6-methoxy-1,4-benzoquinone. 2-Polyprenyl-6-methoxyphenol + Oxygen <=> 2-Polyprenyl-6-methoxy-1,4-benzoquinone + H2O (R08773, EC 1.14.13.-). Catalysed by 2-octaprenyl-6-methoxyphenol hydroxylase: ubiH.
- 2-Polyprenyl-6-methoxy-1,4-benzoquinone <=> 2-Polyprenyl-3-methyl-6-methoxy-1,4-benzoquinone. 2-Polyprenyl-6-methoxy-1,4-benzoquinone + S-Adenosyl-L-methionine <=> 2-Polyprenyl-3-methyl-6-methoxy-1,4-benzoquinone + S-Adenosyl-L-homocysteine (R08774). Catalysed by demethylmenaquinone methyltransferase / 2-methoxy-6-polyprenyl-1,4-benzoquinol methylase: ubiE.
- D-Fructose 1,6-bisphosphate <=> Glycerone phosphate + D-Glyceraldehyde 3-phosphate (R01068, EC 4.1.2.13). Catalysed by fructose-bisphosphate aldolase, class I: AB1723_10840.
- D-Glyceraldehyde 3-phosphate <=> Glycerone phosphate (R01015, EC 5.3.1.1). Catalysed by triosephosphate isomerase (TIM): tpiA (AB1723_08810).
- D-Glyceraldehyde 3-phosphate <=> 3-Phospho-D-glyceroyl phosphate. D-Glyceraldehyde 3-phosphate + Orthophosphate + NAD+ <=> 3-Phospho-D-glyceroyl phosphate + NADH + H+ (R01061, EC 1.2.1.12). Catalysed by glyceraldehyde 3-phosphate dehydrogenase (phosphorylating): gap (AB1723_10870).
- D-Glyceraldehyde 3-phosphate + D-Fructose 6-phosphate <=> D-Erythrose 4-phosphate + D-Xylulose 5-phosphate. D-Fructose 6-phosphate + D-Glyceraldehyde 3-phosphate <=> D-Erythrose 4-phosphate + D-Xylulose 5-phosphate (R01067, EC 2.2.1.1). Catalysed by transketolase: tkt (AB1723_10930).
- D-Glyceraldehyde 3-phosphate + Sedoheptulose 7-phosphate <=> D-Xylulose 5-phosphate + D-Ribose 5-phosphate. Sedoheptulose 7-phosphate + D-Glyceraldehyde 3-phosphate <=> D-Ribose 5-phosphate + D-Xylulose 5-phosphate (R01641, EC 2.2.1.1). Catalysed by transketolase: tkt.
- D-Ribose 5-phosphate <=> D-Ribulose 5-phosphate (R01056, EC 5.3.1.6). Catalysed by ribose 5-phosphate isomerase A: rpiA (AB1723_11205).
- 2-Oxoadipate <=> Glutaryl-CoA. 2-Oxoadipate + CoA + NAD+ <=> Glutaryl-CoA + CO2 + NADH + H+ (R01933, EC 1.2.1.-). Catalysed by dihydrolipoyl dehydrogenase: lpdA, AB1723_17550; 2-oxoglutarate dehydrogenase E2 component (dihydrolipoamide succinyltransferase): sucB.
- Indole <=> L-Tryptophan. L-Serine + Indole <=> L-Tryptophan + H2O (R00674, EC 4.2.1.20). Catalysed by tryptophan synthase alpha chain: trpA; tryptophan synthase beta chain: trpB.
- S-Adenosyl-L-methionine <=> S-Adenosylmethioninamine. S-Adenosyl-L-methionine + H+ <=> S-Adenosylmethioninamine + CO2 (R00178, EC 4.1.1.50). Catalysed by S-adenosylmethionine decarboxylase: speD (AB1723_13365).
- L-Arginine <=> Urea + L-Ornithine. L-Arginine + H2O <=> L-Ornithine + Urea (R00551, EC 3.5.3.1). Catalysed by arginase: rocF (AB1723_16770).
- L-Arginine <=> Agmatine. L-Arginine <=> Agmatine + CO2 (R00566, EC 4.1.1.19). Catalysed by arginine decarboxylase: speA (AB1723_13615).
- Isocitrate <=> 2-Oxoglutarate. Isocitrate + NAD+ <=> 2-Oxoglutarate + CO2 + NADH + H+ (R00709, EC 1.1.1.41). Catalysed by isocitrate dehydrogenase (NAD+): AB1723_00435.
- (S)-Malate <=> Oxaloacetate. (S)-Malate + Quinone <=> Oxaloacetate + Hydroquinone (R00361, EC 1.1.5.4). Catalysed by malate dehydrogenase (quinone): mqo (AB1723_01500).
- (S)-Malate <=> Fumarate. (S)-Malate <=> Fumarate + H2O (R01082, EC 4.2.1.2). Catalysed by fumarate hydratase, class I: AB1723_07915.
- alpha-D-Glucose 6-phosphate <=> beta-D-Glucose 6-phosphate (R02739, EC 5.3.1.9). Catalysed by glucose-6-phosphate isomerase: pgi (AB1723_03680).
- beta-D-Glucose 6-phosphate <=> D-Glucono-1,5-lactone 6-phosphate. beta-D-Glucose 6-phosphate + NADP+ <=> D-Glucono-1,5-lactone 6-phosphate + NADPH + H+ (R02736, EC 1.1.1.363, 1.1.1.49). Catalysed by glucose-6-phosphate 1-dehydrogenase: zwf (AB1723_03730).
- D-Glucono-1,5-lactone 6-phosphate <=> 6-Phospho-D-gluconate. D-Glucono-1,5-lactone 6-phosphate + H2O <=> 6-Phospho-D-gluconate (R02035, EC 3.1.1.31). Catalysed by 6-phosphogluconolactonase: pgl (AB1723_03720).
- 6-Phospho-D-gluconate <=> D-Ribulose 5-phosphate. 6-Phospho-D-gluconate + NADP+ <=> D-Ribulose 5-phosphate + CO2 + NADPH + H+ (R01528, EC 1.1.1.44). Catalysed by 6-phosphogluconate dehydrogenase: gnd (AB1723_11945).
- 6-Phospho-D-gluconate <=> D-Ribulose 5-phosphate. 6-Phospho-D-gluconate + NAD+ <=> D-Ribulose 5-phosphate + CO2 + NADH + H+ (R10221, EC 1.1.1.343). Catalysed by 6-phosphogluconate dehydrogenase: gnd.
- beta-D-Glucose 6-phosphate <=> D-Glucono-1,5-lactone 6-phosphate. beta-D-Glucose 6-phosphate + NAD+ <=> D-Glucono-1,5-lactone 6-phosphate + NADH + H+ (R10907, EC 1.1.1.363). Catalysed by glucose-6-phosphate 1-dehydrogenase: zwf.
- alpha-D-Glucose 6-phosphate <=> beta-D-Fructose 6-phosphate (R02740, EC 5.3.1.9). Catalysed by glucose-6-phosphate isomerase: pgi.
- alpha-D-Glucose 6-phosphate <=> D-Fructose 6-phosphate (R13199, EC 5.3.1.9). Catalysed by glucose-6-phosphate isomerase: pgi.
- D-Glucose 6-phosphate <=> D-Fructose 6-phosphate (R00771, EC 5.3.1.9). Catalysed by glucose-6-phosphate isomerase: pgi.
- Starch <=> D-Glucose 1-phosphate. Starch + Orthophosphate <=> Amylose + D-Glucose 1-phosphate (R02111, EC 2.4.1.1). Catalysed by 4-alpha-glucanotransferase: AB1723_06450.
- alpha,alpha-Trehalose <=> D-Glucose. alpha,alpha-Trehalose + H2O <=> 2 D-Glucose (R00010, EC 3.2.1.28). Catalysed by alpha,alpha-trehalase: treA (AB1723_01745).
- O-Succinyl-L-homoserine <=> Succinate + L-Cystathionine. O-Succinyl-L-homoserine + L-Cysteine <=> L-Cystathionine + Succinate (R03260, EC 2.5.1.48). Catalysed by cystathionine gamma-synthase: AB1723_10010.
- Succinate <=> Succinyl-CoA. ATP + Succinate + CoA <=> ADP + Orthophosphate + Succinyl-CoA (R00405, EC 6.2.1.5). Catalysed by succinyl-CoA synthetase alpha subunit: sucD (AB1723_10640); succinyl-CoA synthetase beta subunit: sucC (AB1723_10645).
- Succinate <=> Fumarate. Quinone + Succinate <=> Hydroquinone + Fumarate (R02164, EC 1.3.5.1). Catalysed by succinate dehydrogenase flavoprotein subunit: sdhA (AB1723_03760); succinate dehydrogenase cytochrome b subunit: sdhC (AB1723_03750); succinate dehydrogenase membrane anchor subunit: sdhD (AB1723_03755).
- L-Threonine <=> 2-Oxobutanoate. L-Threonine <=> 2-Oxobutanoate + Ammonia (R00996, EC 4.3.1.19). Catalysed by threonine dehydratase: AB1723_11420.
- Penicillin <=> Penicilloic acid. Penicillin + H2O <=> Penicilloic acid (R06363, EC 3.5.2.6). Catalysed by beta-lactamase class A: blaL2 (AB1723_10465).
- Fe-coproporphyrin III <=> Coproporphyrin III. Fe-coproporphyrin III + 2 H+ <=> Coproporphyrin III + Fe2+ (R11329, EC 4.99.1.9). Catalysed by protoporphyrin/coproporphyrin ferrochelatase: hemH.
- Aminofructose 6-phosphate <=> Iminoerythrose 4-phosphate. Aminofructose 6-phosphate + D-Ribose 5-phosphate <=> Iminoerythrose 4-phosphate + Sedoheptulose 7-phosphate (R06590, EC 2.2.1.1). Catalysed by transketolase: tkt.
- AMP <=> ADP. ATP + AMP <=> 2 ADP (R00127, EC 2.7.4.3). Catalysed by adenylate kinase: AB1723_11310.
- IMP <=> 1-(5'-Phosphoribosyl)-5-formamido-4-imidazolecarboxamide. IMP + H2O <=> 1-(5'-Phosphoribosyl)-5-formamido-4-imidazolecarboxamide (R01127, EC 3.5.4.10). Catalysed by phosphoribosylaminoimidazolecarboxamide formyltransferase / IMP cyclohydrolase: purH (AB1723_12990).
- IMP <=> Xanthosine 5'-phosphate. IMP + NAD+ + H2O <=> Xanthosine 5'-phosphate + NADH + H+ (R01130, EC 1.1.1.205). Catalysed by IMP dehydrogenase: guaB (AB1723_04430).
- Xanthosine 5'-phosphate <=> Xanthosine. Xanthosine 5'-phosphate + H2O <=> Xanthosine + Orthophosphate (R02719, EC 3.1.3.5). Catalysed by 5'/3'-nucleotidase: surE (AB1723_03430).
- L-Asparagine <=> L-Aspartate. ATP + L-Aspartate + L-Glutamine + H2O <=> AMP + Diphosphate + L-Asparagine + L-Glutamate (R00578, EC 6.3.5.4). Catalysed by asparagine synthase (glutamine-hydrolysing): asnB (AB1723_02545), asnB (AB1723_07845).
- Ethanol <=> Acetaldehyde. Ethanol + NAD+ <=> Acetaldehyde + NADH + H+ (R00754, EC 1.1.1.1). Catalysed by alcohol dehydrogenase, propanol-preferring: adhP (AB1723_15515).
- 5-Phosphoribosylamine <=> 5-Phospho-alpha-D-ribose 1-diphosphate. 5-Phosphoribosylamine + Diphosphate + L-Glutamate <=> L-Glutamine + 5-Phospho-alpha-D-ribose 1-diphosphate + H2O (R01072, EC 2.4.2.14). Catalysed by amidophosphoribosyltransferase: purF (AB1723_00355).
- L-Leucine <=> 4-Methyl-2-oxopentanoate. L-Leucine + H2O + NAD+ <=> 4-Methyl-2-oxopentanoate + Ammonia + NADH + H+ (R01088, EC 1.4.1.9). Catalysed by leucine dehydrogenase: AB1723_09540.
- Butanoyl-CoA <=> Crotonoyl-CoA. Butanoyl-CoA + NAD+ <=> Crotonoyl-CoA + NADH + H+ (R01171, EC 1.3.1.44). Catalysed by enoyl-[acyl-carrier protein] reductase / trans-2-enoyl-CoA reductase (NAD+): fabV (AB1723_04140).
- Prunasin <=> Mandelonitrile. Prunasin + H2O <=> Mandelonitrile + D-Glucose (R02558, EC 3.2.1.21). Catalysed by beta-glucosidase: AB1723_17300.
- Prunasin <=> Amygdalin. Prunasin + D-Glucose <=> Amygdalin + H2O (R02985, EC 3.2.1.21). Catalysed by beta-glucosidase: AB1723_17300.
- (S)-3-Hydroxybutanoyl-CoA <=> Crotonoyl-CoA. (S)-3-Hydroxybutanoyl-CoA <=> Crotonoyl-CoA + H2O (R03026, EC 4.2.1.150). Catalysed by short-chain-enoyl-CoA hydratase: AB1723_02740.
- 5-Phosphoribosylamine <=> 5'-Phosphoribosylglycinamide. ATP + 5-Phosphoribosylamine + Glycine <=> ADP + Orthophosphate + 5'-Phosphoribosylglycinamide (R04144, EC 6.3.4.13). Catalysed by phosphoribosylamine---glycine ligase: purD (AB1723_13000).
- 5'-Phosphoribosylglycinamide <=> 5'-Phosphoribosyl-N-formylglycinamide. 10-Formyltetrahydrofolate + 5'-Phosphoribosylglycinamide <=> Tetrahydrofolate + 5'-Phosphoribosyl-N-formylglycinamide (R04325, EC 2.1.2.2). Catalysed by phosphoribosylglycinamide formyltransferase 1: purN (AB1723_01020).
- 5'-Phosphoribosyl-N-formylglycinamide <=> 2-(Formamido)-N1-(5'-phosphoribosyl)acetamidine. ATP + 5'-Phosphoribosyl-N-formylglycinamide + L-Glutamine + H2O <=> ADP + Orthophosphate + 2-(Formamido)-N1-(5'-phosphoribosyl)acetamidine + L-Glutamate (R04463, EC 6.3.5.3). Catalysed by phosphoribosylformylglycinamidine synthase: purL (AB1723_18245).
- 2-(Formamido)-N1-(5'-phosphoribosyl)acetamidine <=> Aminoimidazole ribotide. ATP + 2-(Formamido)-N1-(5'-phosphoribosyl)acetamidine <=> ADP + Orthophosphate + Aminoimidazole ribotide (R04208, EC 6.3.3.1). Catalysed by phosphoribosylformylglycinamidine cyclo-ligase: purM (AB1723_01030).
- 5-Carboxyamino-1-(5-phospho-D-ribosyl)imidazole <=> 1-(5-Phospho-D-ribosyl)-5-amino-4-imidazolecarboxylate (R07405, EC 5.4.99.18). Catalysed by 5-(carboxyamino)imidazole ribonucleotide mutase: purE (AB1723_02995).
- 1-(5'-Phosphoribosyl)-5-amino-4-(N-succinocarboxamide)-imidazole <=> 1-(5'-Phosphoribosyl)-5-amino-4-imidazolecarboxamide. 1-(5'-Phosphoribosyl)-5-amino-4-(N-succinocarboxamide)-imidazole <=> Fumarate + 1-(5'-Phosphoribosyl)-5-amino-4-imidazolecarboxamide (R04559, EC 4.3.2.2). Catalysed by adenylosuccinate lyase: purB (AB1723_07795).
- 1-(5'-Phosphoribosyl)-5-amino-4-imidazolecarboxamide <=> 1-(5'-Phosphoribosyl)-5-formamido-4-imidazolecarboxamide. 10-Formyltetrahydrofolate + 1-(5'-Phosphoribosyl)-5-amino-4-imidazolecarboxamide <=> Tetrahydrofolate + 1-(5'-Phosphoribosyl)-5-formamido-4-imidazolecarboxamide (R04560, EC 2.1.2.3). Catalysed by phosphoribosylaminoimidazolecarboxamide formyltransferase / IMP cyclohydrolase: purH.
- 2-Octaprenyl-6-methoxy-1,4-benzoquinone <=> 2-Octaprenyl-3-methyl-6-methoxy-1,4-benzoquinone. 2-Octaprenyl-6-methoxy-1,4-benzoquinone + S-Adenosyl-L-methionine <=> 2-Octaprenyl-3-methyl-6-methoxy-1,4-benzoquinone + S-Adenosyl-L-homocysteine (R04990). Catalysed by demethylmenaquinone methyltransferase / 2-methoxy-6-polyprenyl-1,4-benzoquinol methylase: ubiE.
- 2-Octaprenyl-3-methyl-5-hydroxy-6-methoxy-1,4-benzoquinone <=> Ubiquinone-8. 2-Octaprenyl-3-methyl-5-hydroxy-6-methoxy-1,4-benzoquinone + S-Adenosyl-L-methionine <=> Ubiquinone-8 + S-Adenosyl-L-homocysteine (R05614, EC 2.1.1.64). Catalysed by 2-polyprenyl-6-hydroxyphenyl methylase / 3-demethylubiquinone-9 3-methyltransferase: ubiG.
- UDP-glucose <=> D-Glucose 1-phosphate. UTP + D-Glucose 1-phosphate <=> Diphosphate + UDP-glucose (R00289, EC 2.7.7.9). Catalysed by UTP--glucose-1-phosphate uridylyltransferase: galU (AB1723_04360).
- Sucrose <=> D-Fructose. Sucrose + H2O <=> D-Fructose + D-Glucose (R00801, EC 3.2.1.20). Catalysed by alpha-glucosidase: AB1723_14040.
- alpha,alpha'-Trehalose 6-phosphate <=> alpha,alpha-Trehalose. alpha,alpha'-Trehalose 6-phosphate + H2O <=> alpha,alpha-Trehalose + Orthophosphate (R02778, EC 3.1.3.12). Catalysed by trehalose 6-phosphate phosphatase: otsB (AB1723_10595).
- (S)-3-Methyl-2-oxopentanoic acid + Enzyme N6-(lipoyl)lysine <=> [Dihydrolipoyllysine-residue (2-methylpropanoyl)transferase] S-(2-methylbutanoyl)dihydrolipoyllysine + CO2 (R04225, EC 1.2.4.4). Catalysed by 2-oxoisovalerate dehydrogenase E1 component subunit alpha: pdhA (AB1723_13520).
- Enzyme N6-(dihydrolipoyl)lysine + NAD+ <=> Enzyme N6-(lipoyl)lysine + NADH + H+ (R07618, EC 1.8.1.4). Catalysed by dihydrolipoyl dehydrogenase: lpdA, AB1723_17550.

Other genes on the map
- AB1723_04305: carbon-nitrogen hydrolase [K12251; EC 3.5.1.53]

Modules complete in this genome
- Valine/isoleucine biosynthesis, pyruvate => valine / 2-oxobutanoate => isoleucine (M00019)
- Shikimate pathway, phosphoenolpyruvate + erythrose-4P => chorismate (M00022)
- Tryptophan biosynthesis, chorismate => tryptophan (M00023)
- Phenylalanine biosynthesis, chorismate => phenylpyruvate => phenylalanine (M00024)
- Riboflavin biosynthesis, plants and bacteria, GTP => riboflavin/FMN/FAD (M00125)
- C10-C20 isoprenoid biosynthesis, bacteria (M00364)
- Histidine biosynthesis, PRPP => histidine (M00026)
- Glyoxylate cycle (M00012)
- Pantothenate biosynthesis, valine/L-aspartate => pantothenate (M00119)
- Heme biosynthesis, plants and bacteria, glutamate => heme (M00121)
- C5 isoprenoid biosynthesis, non-mevalonate pathway (M00096)
- Leucine biosynthesis, 2-oxoisovalerate => 2-oxoisocaproate (M00432)
- dTDP-L-Rha biosynthesis, Glc-1P => dTDP-L-Rha (M00793)
- Zeaxanthin biosynthesis, lycopene => beta-carotene => zeaxanthin (M01045)
